AGORA2 Vibrio mimicus VM223: Arginine and proline metabolism
Organism: Vibrio mimicus VM223
35 reactions and 55 genes.

1. cis-4-Hydroxy-D-proline:oxygen oxidoreductase (deaminating) (4HPROOX), EC 1.4.3.3
   cis-4-Hydroxy-D-proline + O2 → 1-Pyrroline-4-hydroxy-2-carboxylate + Hydrogen peroxide + H+  (cytosol)
   Genes: WP_000164624.1
   MetaNetX MNXR5468

2. 1-Pyrroline-4-hydroxy-2-carboxylate aminohydrolase (decyclizing) (1P4H2CBXLAH), EC 3.5.4.22
   1-Pyrroline-4-hydroxy-2-carboxylate + H2O + H+ ⇌ 2,5-Dioxopentanoate + Ammonium  (cytosol)
   Genes: VMA_RS05235 or VMA_RS17800 or VMA_RS05500
   MetaNetX MNXR93752

3. 5-deoxyadenosine nuclosidase (5DOAN)
   5-Deoxyadenosine + H2O → 5-deoxyribose + Adenine  (cytosol)

4. N-acetylornithine carbamoyltransferase (ACOCT), EC 2.1.3.9
   N(2)-acetyl-L-ornithine + Carbamoyl phosphate → N-Acetyl-L-citrulline + phosphate  (cytosol)
   Genes: WP_001080503.1 or VMA_RS04440 or VMA_RS03605 or WP_000098675.1
   MetaNetX MNXR8742

5. acetylornithine transaminase (ACOTA), EC 2.6.1.11
   N(2)-acetyl-L-ornithine + 2-Oxoglutarate ⇌ 2-acetamido-5-oxopentanoate + L-glutamate  (cytosol)
   Genes: 675820.3.3810_7.peg
   MetaNetX MNXR30610

6. glutamate 5-kinase (GLU5K), EC 2.7.2.11
   ATP + L-glutamate → ADP + L-Glutamate 5-phosphate  (cytosol)
   Genes: 675820.3.3458.peg
   MetaNetX MNXR32778

7. Glutamate-5-semialdehyde dehydrogenase, reversible (G5SDr), EC 1.2.1.41
   L-Glutamate 5-phosphate + H+ + NADPH ⇌ L-Glutamate 5-semialdehyde + NADP+ + phosphate  (cytosol)
   Genes: 675820.3.3457.peg
   MetaNetX MNXR2454

8. ornithine transacetylase (ORNTAC), EC 2.3.1.35
   N(2)-acetyl-L-ornithine + L-glutamate ⇌ N-acetyl-L-glutamate(2-) + Ornithine  (cytosol)
   Genes: 675820.3.3811_17.peg
   MetaNetX MNXR32051

9. L-Arginine:glycine amidinotransferase (ARGAMDTR)
   4-Aminobutanoate + L-arginine ⇌ 4-Guanidinobutanoate + Ornithine  (cytosol)
   Genes: WP_000066341.1 or VMA_RS04435

10. ornithine cyclodeaminase (ORNCD), EC 4.3.1.12
   Ornithine → Ammonium + L-proline  (cytosol)
   Genes: 675820.3.2612.peg
   MetaNetX MNXR83536

11. L-ProlineNADP+ 5-oxidoreductase (P5CRyr), EC 1.5.1.2
   NADP+ + L-proline ⇌ 1-Pyrroline-5-carboxylate + 2 H+ + NADPH  (cytosol)
   Genes: WP_000437956.1 or VMA_RS03675
   MetaNetX MNXR7299

12. L-ProlineNAD+ 5-Oxidoreductase (PRO1x), EC 1.5.1.2, 1.5.99.8
   NAD+ + L-proline → 1-Pyrroline-5-carboxylate + 2 H+ + NADH  (cytosol)
   Genes: VMA_RS03675 or WP_000437956.1
   Rhea 14108; KEGG R01248; MetaNetX MNXR102303

13. Proline Dehydrogenase (PROD2), EC 1.5.-.-, 1.5.99.8
   FAD + L-proline → 1-Pyrroline-5-carboxylate + FADH2 + H+  (cytosol)
   Genes: VMA_RS07130
   KEGG R10507; MetaNetX MNXR103187

14. allophanate hydrolase (ALPHNH), EC 3.5.1.54
   Allophanate + H2O + 3 H+ → 2 CO2 + 2 Ammonium  (cytosol)
   Genes: (WP_000026752.1 or WP_001161816.1) or (VMA_RS08935 and VMA_RS08930)
   MetaNetX MNXR81667

15. Arginine deiminase (ARGDA), EC 3.5.3.6
   L-arginine + H2O → L-citrulline + Ammonium  (cytosol)
   Genes: (WP_001081178.1 or VMA_RS03935) or (VMA_RS03935 or WP_001081178.1)
   MetaNetX MNXR81722

16. arginine decarboxylase (ARGDC), EC 4.1.1.19
   L-arginine + H+ → agmatinium(2+) + CO2  (cytosol)
   Genes: VMA_RS05990 or WP_042991294.1
   MetaNetX MNXR778

17. agmatinase (AGMT), EC 3.5.3.11
   agmatinium(2+) + H2O → Putrescine + Urea  (cytosol)
   Genes: WP_000998715.1 or VMA_RS05985
   MetaNetX MNXR558

18. Spermidine:putrescine 4-aminobutyltransferase (PSCNABT)
   Putrescine + Spermidine ⇌ trimethylenediaminium + Homospermidine  (cytosol)
   Genes: (WP_000758934.1 or VMA_RS19770 or WP_000213250.1) or WP_000651098.1

19. Putrescine:putrescine 4-aminobutyltransferase (ammonia-forming) (PTRCABT)
   2 Putrescine ⇌ Homospermidine + Ammonium  (cytosol)
   Genes: WP_000758934.1 or VMA_RS19770 or WP_000213250.1

20. Arginine racemase (ARGR)
   L-arginine ⇌ D-arginine  (cytosol)
   Genes: VMA_RS11435

21. Arginine succinyltransferase (AST), EC 2.3.1.109
   L-arginine + Succinyl-CoA → CoA + H+ + N2-Succinyl-L-arginine  (cytosol)
   Genes: WP_000962045.1 or VMA_RS19465
   MetaNetX MNXR879

22. Succinylarginine dihydrolase (SADH), EC 2.6.1.69
   2 H2O + 2 H+ + N2-Succinyl-L-arginine → CO2 + 2 Ammonium + N2-Succinyl-L-ornithine  (cytosol)
   Genes: WP_001081178.1 or VMA_RS03935
   MetaNetX MNXR84149

23. Succinylornithine transaminase (SOTA), EC 2.6.1.81
   2-Oxoglutarate + N2-Succinyl-L-ornithine → L-glutamate + N2-Succinyl-L-glutamate 5-semialdehyde  (cytosol)
   Genes: VMA_RS19470
   MetaNetX MNXR32423

24. Succinylglutamic semialdehyde dehydrogenase (SGSAD), EC 1.2.1.71
   H2O + NAD+ + N2-Succinyl-L-glutamate 5-semialdehyde → 2 H+ + NADH + N2-Succinyl-L-glutamate  (cytosol)
   Genes: VMA_RS19460
   MetaNetX MNXR4831

25. Succinylglutamate desuccinylase (SGDS), EC 3.5.1.96
   H2O + N2-Succinyl-L-glutamate → L-glutamate + Succinate  (cytosol)
   Genes: (WP_000167436.1 or VMA_RS12680) or (WP_000167436.1 or VMA_RS12680)
   MetaNetX MNXR32394

26. Creatinine iminohydrolase (CRTNIH)
   creatinine + H2O + H+ ⇌ N-Methylhydantoin + Ammonium  (cytosol)
   Genes: VMA_RS17790 or VMA_RS12825

27. L-Erythro-4-Hydroxyglutamate:2-Oxoglutarate Aminotransferase (EHGLAT), EC 2.6.1.1
   2-Oxoglutarate + erythro-4-hydroxy-L-glutamate(1-) → 4-hydroxy-2-oxoglutarate(2-) + L-glutamate  (cytosol)
   Genes: VMA_RS12975 or VMA_RS15315 or VMA_RS04615
   MetaNetX MNXR33771

28. 2-dehydro-3-deoxy-phosphogluconate aldolase (DDPGA), EC 4.1.2.14
   4-hydroxy-2-oxoglutarate(2-) ⇌ glyoxylate + Pyruvate  (cytosol)
   Genes: ((VMA_RS05960 or VMA_RS02035 or VMA_RS07820) and (VMA_RS05960 or VMA_RS02035 or VMA_RS07820)) or (VMA_RS02035 or VMA_RS07820 or VMA_RS05960)
   MetaNetX MNXR1487

29. gamma-glutamyl-gamma aminobutyric acid dehydrogenase (GGGABADr), EC 1.2.1.-
   gamma-glutamyl-gamma-butyraldehyde + H2O + NADP+ ⇌ gamma-glutamyl-gamma aminobutyric acid + 2 H+ + NADPH  (cytosol)
   Genes: VMA_RS16960 or asd or VMA_RS16500 or DYA86_RS06820
   MetaNetX MNXR2598

30. Gamma-glutamyl-gamma aminobutyric acid dehydrogenase, NAD (GGGABARr), EC 1.2.1.-
   gamma-glutamyl-gamma-butyraldehyde + H2O + NAD+ ⇌ gamma-glutamyl-gamma aminobutyric acid + 2 H+ + NADH  (cytosol)
   Genes: DYA86_RS06820 or VMA_RS16960 or asd or VMA_RS16500
   MetaNetX MNXR85589

31. S-Adenosyl-L-methionine:[myelin-basic-protein]-arginine N-omega methyltransferase (MBPAOMT)
   S-Adenosyl-L-methionine + [Myeline basic protein] L-arginine ⇌ S-Adenosyl-L-homocysteine + H+ + [Myeline basic protein] N(omega)-methyl-L-arginine  (cytosol)
   Genes: WP_000510784.1

32. methylthioadenosine nucleosidase (MTAN), EC 3.2.2.16
   5-Methylthioadenosine + H2O → 5-Methylthio-D-ribose + Adenine  (cytosol)
   Genes: VMA_RS18275 and VMA_RS18275
   MetaNetX MNXR3638

33. Proline dehydrogenase (trans-4-Hydroxy-L-proline) (PROD3), EC 1.5.99.8
   trans-4-hydroxy-L-proline + FAD ⇌ L-1-Pyrroline-3-hydroxy-5-carboxylate + FADH2 + H+  (cytosol)
   Genes: VMA_RS07130
   MetaNetX MNXR85051

34. Spermidine acetyltransferase (SPMDAT1), EC 2.3.1.57
   Acetyl-CoA + Spermidine → N(1)-acetylspermidinium(2+) + CoA + H+  (cytosol)
   Genes: VMA_RS06680 or WP_001088095.1
   MetaNetX MNXR104491

35. Spermidine acetyltransferase (N8) (SPMDAT2), EC 2.3.1.57, 2.6.1.29
   Acetyl-CoA + Spermidine → CoA + H+ + N(8)-acetylspermidinium(2+)  (cytosol)
   Genes: WP_001088095.1 or VMA_RS06680
   MetaNetX MNXR104492

Genes: VMA_RS05235, VMA_RS17800, VMA_RS05500, WP_000164624.1, WP_001080503.1, VMA_RS04440, VMA_RS03605, WP_000098675.1, 675820.3.3810_7.peg, WP_000998715.1, VMA_RS05985, WP_000026752.1, WP_001161816.1, VMA_RS08935, VMA_RS08930, WP_000066341.1, VMA_RS04435, WP_001081178.1, VMA_RS03935, VMA_RS05990, WP_042991294.1, VMA_RS11435, WP_000962045.1, VMA_RS19465, VMA_RS17790, VMA_RS12825, VMA_RS05960, VMA_RS02035, VMA_RS07820, VMA_RS12975, VMA_RS15315, VMA_RS04615, 675820.3.3457.peg, VMA_RS16960, asd, VMA_RS16500, DYA86_RS06820, 675820.3.3458.peg, WP_000510784.1, VMA_RS18275, 675820.3.2612.peg, 675820.3.3811_17.peg, WP_000437956.1, VMA_RS03675, VMA_RS07130, WP_000758934.1, VMA_RS19770, WP_000213250.1, WP_000651098.1, WP_000167436.1, VMA_RS12680, VMA_RS19460, VMA_RS19470, VMA_RS06680, WP_001088095.1